De Novo Triacylglycerol Biosynthesis TG(i-20:0/12:0/i-22:0) (SMP0107322, PW108363)

Organism: Rattus norvegicus
Category: Metabolic

Description
A triglyceride (TG, triacylglycerol, TAG, or triacylglyceride) is an ester derived from glycerol and three fatty acids. Triglycerides are the main constituents of body fat in humans and other animals, as well as vegetable fat. They are also present in the blood to enable the bidirectional transference of adipose fat and blood glucose from the liver, and are a major component of human skin oils (Wikipedia). De novo biosynthesis of triglycerides is also known as the phosphatidic acid pathway, and it is mainly associated with the liver and adipose tissue. All membrane-localized enzymes are coloured dark green in the image. First, dihydroxyacetone phosphate (or glycerone phosphate) from glycolysis is used by the cytosolic enzyme glycerol-3-phosphate dehydrogenase [NAD(+)] to synthesize sn-glycerol 3-phosphate. Second, the mitochondrial outer membrane enzyme glycerol-3-phosphate acyltransferase esterifies an acyl-group to the sn-1 position of sn-glycerol 3-phosphate to form 1-acyl-sn-glycerol 3-phosphate (lysophosphatidic acid or LPA). The next three steps are localized to the endoplasmic reticulum membrane. The enzyme 1-acyl-sn-glycerol-3-phosphate acyltransferase converts LPA into phosphatidic acid (1,2-diacyl-sn-glycerol 3-phosphate) by esterifying an acyl-group to the sn-2 position of the glycerol backbone. Next, magnesium-dependent phosphatidate phosphatase catalyzes the conversion of phosphatidic acid into diacylglycerol. Last, the enzyme diacylglycerol O-acyltransferase synthesizes triacylglycerol from diacylglycerol and a fatty acyl-CoA.

Reactions
1. NADH + Dihydroxyacetone phosphate + Hydrogen Ion => NAD + Glycerol 3-phosphate; catalysed by Glycerol-3-phosphate dehydrogenase [NAD(+)], cytoplasmic (Gpd1l)
2. Isoeicosanoyl-CoA + Glycerol 3-phosphate => Coenzyme A + LPA(i-20:0/0:0); catalysed by Glycerol-3-phosphate acyltransferase 2, mitochondrial (Gpat2)
3. Transport: LPA(i-20:0/0:0) [Mitochondrial Outer Membrane] => LPA(i-20:0/0:0) [Endoplasmic Reticulum Membrane]
4. LPA(i-20:0/0:0) + Lauroyl-CoA => Coenzyme A + PA(i-20:0/12:0); catalysed by 1-acylglycerol-3-phosphate O-acyltransferase 1
5. Water + PA(i-20:0/12:0) => DG(i-20:0/12:0/0:0) + Phosphate; catalysed by Lipin 2
6. DG(i-20:0/12:0/0:0) + Isodocosanoyl-CoA => Coenzyme A + TG(i-20:0/12:0/i-22:0); catalysed by Diacylglycerol O-acyltransferase (Dgat1)

Linked pathways
Glycolysis via Dihydroxyacetone phosphate

Proteins
Glycerol-3-phosphate dehydrogenase [NAD(+)] (Gpd1l, D3ZAP9); Glycerol-3-phosphate acyltransferase 2, mitochondrial (Gpat2, D3ZI76); 1-acylglycerol-3-phosphate O-acyltransferase 1; Lipin 2; Diacylglycerol O-acyltransferase 1 (Dgat1, Q9ERM3)

Metabolites
Coenzyme A; DG(i-20:0/12:0/0:0); Dihydroxyacetone phosphate; Glycerol 3-phosphate; Hydrogen Ion; Isodocosanoyl-CoA; Isoeicosanoyl-CoA; LPA(i-20:0/0:0); Lauroyl-CoA; NAD; NADH; PA(i-20:0/12:0); Phosphate; TG(i-20:0/12:0/i-22:0); Water